AGORA2 Escherichia coli P0304777 14: Reactions with no subsystem
Organism: Escherichia coli P0304777 14
38 reactions and 12 genes.

- ADP [cytosol] + 4 H+ [periplasm] + phosphate [cytosol] -> ATP [cytosol] + H2O [cytosol] + 3 H+ [cytosol]. ATP synthase (four protons for one ATP), periplasmatic, no gene assigned.
- 2 H+ [cytosol] + 0.5 O2 [cytosol] + Ubiquinol-8 [cytosol] -> H2O [cytosol] + 2 H+ [periplasm] + Ubiquinone-8 [cytosol]. cytochrome oxidase bd (ubiquinol-8: 2 protons), periplasmatic, no gene assigned.
- Formate [cytosol] + 3 H+ [cytosol] + Ubiquinone-8 [cytosol] -> CO2 [cytosol] + 2 H+ [periplasm] + Ubiquinol-8 [cytosol]. formate dehydrogenase (quinone-8: 2 protons), periplasmatic, no gene assigned.
- Reduced FMN + Isethionic acid + O2 -> FMN + glycolaldehyde + H2O + H+ + Sulfite in the cytosol. FMNH2-dependent monooxygenase (EC 1.14.14.5), encoded by ECP030477714_RS06220.
- Reduced FMN + methanesulfonate + O2 -> formaldehyde + FMN + H2O + H+ + Sulfite in the cytosol. FMNH2-dependent monooxygenase (methanesulfonate) (EC 1.14.14.34, 1.14.14.5, 1.14.14.), encoded by ECP030477714_RS06220.
- ethanesulfonate + Reduced FMN + O2 -> Acetaldehyde + FMN + H2O + H+ + Sulfite in the cytosol. FMNH2-dependent monooxygenase (ethanesulfonate), encoded by ECP030477714_RS06220.
- butanesulfonate + Reduced FMN + O2 -> Butanal + FMN + H2O + H+ + Sulfite in the cytosol. FMNH2-dependent monooxygenase (butanesulfonate) (EC 1.14.14.5), encoded by ECP030477714_RS06220.
- Reduced FMN + hexanesulfonate + O2 -> FMN + H2O + H+ + hexanal + Sulfite in the cytosol. FMN-dependent monooxygenase (hexanesulfonate), encoded by ECP030477714_RS06220.
- Reduced FMN + O2 + sulfoacetate -> FMN + glyoxylate + H2O + H+ + Sulfite in the cytosol. FMNH2-dependent monooxygenase (sulfoacetate), encoded by ECP030477714_RS06220.
- Reduced ferredoxin + NADP+ -> Oxidized ferredoxin + H+ + NADPH in the cytosol. frdo (EC 1.18.1.2), encoded by ECP030477714_RS21140.
- Reduced ferredoxin -> Oxidized ferredoxin + Hydrogen in the cytosol. hydrogen:ferredoxin oxidoreductase (EC 1.12.7.2), no gene assigned.
- Hydrogen [cytosol] + 2 H+ [cytosol] + Ubiquinone-8 [cytosol] -> 2 H+ [periplasm] + Ubiquinol-8 [cytosol]. hydrogenase (ubiquinone-8: 2 protons), periplasmatic, no gene assigned.
- Hydrogen [cytosol] + 2 H+ [cytosol] + Menaquinone 8 [cytosol] -> 2 H+ [periplasm] + Menaquinol 8 [cytosol]. Hydrogenase (menaquinone8: 2 protons), periplasmatic, no gene assigned.
- 4 H+ [cytosol] + Menaquinol 8 [cytosol] + 0.5 O2 [cytosol] -> H2O [cytosol] + 4 H+ [periplasm] + Menaquinone 8 [cytosol]. Cytochrome oxidase, proton pump (Menaquinol), periplasmatic, no gene assigned.
- H+ + Menaquinone 8 + NADH -> Menaquinol 8 + NAD+ in the cytosol. NADH dehydrogenase (menaquinone-8 & 0 protons) (EC 1.6.5.3), encoded by ECP030477714_RS07125.
- 2 H+ [cytosol] + Menaquinol 8 [cytosol] + 0.5 O2 [cytosol] -> H2O [cytosol] + 2 H+ [periplasm] + Menaquinone 8 [cytosol]. cytochrome oxidase bd (menaquinol-8: 2 protons), periplasmatic, no gene assigned.
- 0.0079397 10-Formyltetrahydrofolate + 0.0079397 2-Demethylmenaquinone 8 + 0.0079397 5-Methyltetrahydrofolate + 0.0079397 acyl carrier protein + 0.0018061 Peptidoglycan polymer (n subunits) + 0.0079397 Adenosylcobalamin + 0.26756 L-alanine + 0.0079397 S-Adenosyl-L-methionine + 0.1934 L-arginine + 0.14833 L-asparagine + 0.14833 L-aspartate + 41.2914 ATP + 0.0079397 calcium(2+) + 0.0079397 Chloride + 0.0085871 cardiolipin (tetraoctadecanoyl, n-C18:0) + 0.0085871 cardiolipin (14-methyl-hexadecanoyl, anteiso-C17) + 0.0085871 cardiolipin (15-methyl-hexadecanoyl, iso-C17) + 0.0079397 CoA + 0.0079397 Co2+ + 0.025039 core oligosaccharide lipid A + 0.026124 CTP + 0.0079397 Cu2+ + 0.056954 L-cysteine + 0.013275 dATP + 0.013598 dCTP + 0.013598 dGTP + DNA replication + 0.013275 dTTP + 0.0079397 FAD + 0.0079397 Fe2+ + 0.0079397 Fe3+ + 0.261 L-glutamine + 0.261 L-glutamate + 0.40933 Glycine + 0.0079397 Reduced glutathione + 0.042403 GTP + 41.257 H+ + 0.081948 L-histidine + 0.27043 L-isoleucine + 0.0079397 potassium + 0.02504 KDO(2)-lipid IV(A) with laurate + 0.34746 L-leucine + 0.3237 L-lysine + 0.1135 L-methionine + 0.0079397 magnesium + 0.0079397 Mn2+ + 0.0079397 Menaquinone 8 + 0.0079397 NAD+ + 0.0079397 NADP+ + 0.0085871 phosphatidylethanolamine (dioctadecanoyl, n-C18:0) + 0.0085871 Phosphatidylethanolamine (14-methyl-hexadecanoyl, anteiso-C17) + 0.0085871 Phosphatidylethanolamine (15-methyl-hexadecanoyl, iso-C17) + 0.0085871 Phosphatidylglycerol (dioctadecanoyl, n-C18:0) + 0.0085871 Phosphatidylglycerol (14-methyl-hexadecanoyl, anteiso-C17) + 0.0085871 Phosphatidylglycerol (15-methyl-hexadecanoyl, iso-C17) + 0.17619 L-phenylalanine + 0.0079397 Protoheme + 0.16103 L-proline + Protein biosynthesis + 0.0079397 Putrescine + 0.0079397 Pyridoxal 5-phosphate + 0.0079397 Ubiquinone-8 + 0.0079397 Riboflavin + RNA transcription + 0.21675 L-serine + 0.0079397 Siroheme + 0.0079397 sulfate + 0.0079397 Spermidine + 0.0079397 5,6,7,8-Tetrahydrofolate + 0.0079397 Thiamine diphosphate + 0.18684 L-threonine + 0.054496 L-tryptophan + 0.11104 L-tyrosine + 0.0018061 Undecaprenyl diphosphate + 0.028225 UTP + 0.30772 L-valine + 0.0079397 Zinc -> 0.0072242 Peptidoglycan polymer (n-1 subunits) + 41.257 ADP + 0.0079397 apoprotein + Produced biomass + 0.0079397 Cobinamide + 0.0079397 5,6-Dimethylbenzimidazole + 45.354 H2O + 41.2491 phosphate + 0.18489 Diphosphate in the cytosol. bio1, no gene assigned.
- Dimethyl sulfoxide + Menaquinol 8 -> Dimethyl sulfide + H2O + Menaquinone 8 in the cytosol. Dimethyl sulfoxide reductase (Menaquinol 8) (EC 1.8.5.3), encoded by ECP030477714_RS06015 and ECP030477714_RS06010 and ECP030477714_RS06020.
- Dimethyl sulfoxide [periplasm] + Menaquinol 8 [cytosol] -> Dimethyl sulfide [periplasm] + H2O [periplasm] + Menaquinone 8 [cytosol]. Dimethyl sulfoxide reductase (Menaquinol), periplasmatic, no gene assigned.
- 2 H+ [periplasm] + 3 Menaquinol 8 [cytosol] + Nitrite [periplasm] -> 2 H2O [periplasm] + 3 Menaquinone 8 [cytosol] + Ammonium [periplasm]. Ammonia-forming cytochrome c nitrite reductase, periplasmic (Menaquinol), periplasmatic, no gene assigned.
- 2 H+ [cytosol] + Menaquinol 8 [cytosol] + Nitrate [cytosol] -> H2O [cytosol] + 2 H+ [periplasm] + Menaquinone 8 [cytosol] + Nitrite [cytosol]. Nitrate reductase (Menaquinol-8), periplasmatic, no gene assigned.
- 5 H+ + 3 NADH + Nitrite -> 2 H2O + 3 NAD+ + Ammonium in the cytosol. nitrite Reductase (NADH) (EC 1.7.1.15), encoded by 1116175.3.3880_50.peg.
- 5 H+ + 3 NADPH + Nitrite -> 2 H2O + 3 NADP+ + Ammonium in the cytosol. Nitrite reductase (NADP) (EC 1.7.1.4), encoded by 1116175.3.3880_50.peg.
- 6 Ferricytochrome c + 2 H2O + Ammonium <-> 6 Ferrocytochrome C + 8 H+ + Nitrite in the cytosol. Cytochrome c nitrite reductase (EC 1.7.2.2), encoded by ECP030477714_RS23720.
- Menaquinol 8 [cytosol] + Nitrate [periplasm] -> H2O [periplasm] + Menaquinone 8 [cytosol] + Nitrite [periplasm]. Respiratory nitrate reductase, periplasmic (Menaquinol), periplasmatic, no gene assigned.
- 2 H+ [periplasm] + Nitrite [periplasm] + 3 Ubiquinol-8 [cytosol] -> 2 H2O [periplasm] + Ammonium [periplasm] + 3 Ubiquinone-8 [cytosol]. Ammonia-forming cytochrome c nitrite reductase, periplasmic (Ubiquinol), periplasmatic, no gene assigned.
- H+ + Menaquinol 8 + Trimethylamine N-oxide -> H2O + Menaquinone 8 + trimethylamine in the cytosol. Trimethylamine N-oxide reductase (menaquinol 8) (EC 1.6.6.9), encoded by ECP030477714_RS06020 and ECP030477714_RS06010 and ECP030477714_RS06015.
- H+ [periplasm] + Menaquinol 8 [cytosol] + Trimethylamine N-oxide [periplasm] -> H2O [periplasm] + Menaquinone 8 [cytosol] + trimethylamine [periplasm]. Trimethylamine N-oxide reductase menaquinol 8 (extracellular) irreversible, periplasmatic, no gene assigned.
- 2-Demethylmenaquinol 8 [cytosol] + H+ [periplasm] + Trimethylamine N-oxide [periplasm] <-> 2-Demethylmenaquinone 8 [cytosol] + H2O [periplasm] + trimethylamine [periplasm]. Trimethylamine N-oxide reductase demethylmenaquinol 8 (extracellular), periplasmatic, no gene assigned.
- 2-Demethylmenaquinone 8 + Hydrogen -> 2-Demethylmenaquinol 8 in the cytosol. Hydrogenase (Demethylmenaquinone-8: 2 protons) (EC 1.12.99.6), encoded by (ECP030477714_RS06415 or ECP030477714_RS17980) and (ECP030477714_RS06420 or ECP030477714_RS17965).
- 2-Demethylmenaquinol 8 + Dimethyl sulfoxide -> 2-Demethylmenaquinone 8 + Dimethyl sulfide + H2O in the cytosol. Dimethyl sulfoxide reductase (Demethylmenaquinol 8) (EC 1.8.5.3), encoded by ECP030477714_RS06010 and ECP030477714_RS06020 and ECP030477714_RS06015.
- 2-Demethylmenaquinone 8 + H+ + NADH -> 2-Demethylmenaquinol 8 + NAD+ in the cytosol. NADH dehydrogenase (demethylmenaquinone-8 & 0 protons) (EC 1.6.5.3), encoded by ECP030477714_RS07125.
- 2-Demethylmenaquinol 8 [cytosol] + Dimethyl sulfoxide [periplasm] -> 2-Demethylmenaquinone 8 [cytosol] + Dimethyl sulfide [periplasm] + H2O [periplasm]. Dimethyl sulfoxide reductase (2-demethylmenaquinone), periplasmatic, no gene assigned.
- 2-Demethylmenaquinol 8 + H+ + Trimethylamine N-oxide -> 2-Demethylmenaquinone 8 + H2O + trimethylamine in the cytosol. Trimethylamine N-oxide reductase (demethylmenaquinol 8) (EC 1.6.6.9), encoded by ECP030477714_RS06020 and ECP030477714_RS06010 and ECP030477714_RS06015.
- H+ + NADH + Ubiquinone-8 -> NAD+ + Ubiquinol-8 in the cytosol. NADH dehydrogenase (ubiquinone-8 ) (EC 1.6.5.3), encoded by ECP030477714_RS07125.
- 4.5 H+ [cytosol] + NADH [cytosol] + Ubiquinone-8 [cytosol] -> 3.5 H+ [periplasm] + NAD+ [cytosol] + Ubiquinol-8 [cytosol]. NADH dehydrogenase (ubiquinone-8 & 3.5 protons), periplasmatic, no gene assigned.
- 2 H+ [cytosol] + Nitrate [cytosol] + Ubiquinol-8 [cytosol] -> H2O [cytosol] + 2 H+ [periplasm] + Nitrite [cytosol] + Ubiquinone-8 [cytosol]. Nitrate reductase (Ubiquinol-8), periplasmatic, no gene assigned.
- Nitrate [periplasm] + Ubiquinol-8 [cytosol] -> H2O [periplasm] + Nitrite [periplasm] + Ubiquinone-8 [cytosol]. Respiratory nitrate reductase, periplasmic (Ubiquinol), periplasmatic, no gene assigned.

Genes: ECP030477714_RS06015, ECP030477714_RS06010, ECP030477714_RS06020, ECP030477714_RS06220, ECP030477714_RS21140, ECP030477714_RS06415, ECP030477714_RS17980, ECP030477714_RS06420, ECP030477714_RS17965, ECP030477714_RS07125, 1116175.3.3880_50.peg, ECP030477714_RS23720